One subsystem of BOFsensitivity_Yl (jdtibochab/sensitivityAnalysis), a genome-scale metabolic model of an organism or community that the file does not name: 14 reactions and 10 genes.

- L-Glutamate + H+ => 4-Aminobutanoate + CO2 in the cytosol. arginine decarboxylase, encoded by (maker_Scaffold_5-augustus-gene-0.206) or (maker_Scaffold_1178-snap-gene-0.51) or (maker_Scaffold_698-snap-gene-0.29).
- ATP + L-Glutamate + Ammonium => ADP + L-Glutamine + H+ + Phosphate in the cytosol. glutamate---ammonia ligase, cytosol, encoded by (genemark_Scaffold_1767-abinit-gene-0.4) or (maker_Scaffold_352-augustus-gene-0.92).
- ATP + L-Glutamine + tRNA(Gln) => AMP + L-Glutaminyl-tRNA(Gln) + Diphosphate in the cytosol. glutamine---tRNA ligase, encoded by maker_Scaffold_41-augustus-gene-0.144.
- L-Glutamine + H2O => L-Glutamate + Ammonium in the chloroplast. glutaminase (EC 1.4.1.13, 1.4.7.1, 3.5.1.2), no gene assigned.
- L-Glutamate + H+ => 4-Aminobutanoate + CO2 in the chloroplast. arginine decarboxylase, chloroplast (EC 4.1.1.15), encoded by maker_Scaffold_698-snap-gene-0.29.
- Oxidized glutathione + H+ + NADH => 2 Reduced glutathione + NAD+ in the cytosol. glutathione-disulfide reductase (EC 1.8.1.7), encoded by maker_Scaffold_371-augustus-gene-0.139.
- Oxidized glutathione + H+ + NADPH => 2 Reduced glutathione + NADP+ in the cytosol. glutathione-disulfide reductase (NADP), encoded by maker_Scaffold_371-augustus-gene-0.139.
- Oxidized glutathione + H+ + NADPH => 2 Reduced glutathione + NADP+ in the chloroplast. glutathione-disulfide reductase (NADP), chloroplast, encoded by maker_Scaffold_371-augustus-gene-0.139.
- Oxidized glutathione + H+ + NADPH => 2 Reduced glutathione + NADP+ in the mitochondrion. glutathione-disulfide reductase (NADP), mitochondria, encoded by maker_Scaffold_371-augustus-gene-0.139.
- Oxidized glutathione + H+ + NADH => 2 Reduced glutathione + NAD+ in the chloroplast. glutathione-disulfide reductase, chloroplast (EC 1.8.1.7), encoded by maker_Scaffold_371-augustus-gene-0.139.
- Oxidized glutathione + H+ + NADH => 2 Reduced glutathione + NAD+ in the mitochondrion. glutathione-disulfide reductase, mitochondria (EC 1.8.1.7), encoded by maker_Scaffold_371-augustus-gene-0.139.
- 2-Oxoglutarate + 2 Reduced ferredoxin + L-Glutamine + 2 H+ => 2 Oxidized ferredoxin + 2 L-Glutamate in the chloroplast. glutamate synthase (ferrodoxin dependent), no gene assigned.
- ATP + L-Glutamate + tRNA(Glu) => AMP + L-Glutamyl-tRNA(Glu) + Diphosphate in the cytosol. glutamate---tRNA ligase, encoded by (genemark_Scaffold_874-abinit-gene-0.9) or (genemark_Scaffold_1261-abinit-gene-0.21).
- L-Glutamine + H2O + 5-Phospho-alpha-D-ribose 1-diphosphate => L-Glutamate + 2 H+ + Diphosphate + 5-Phospho-beta-D-ribosylamine in the chloroplast. 5-phosphoribosylamine:diphosphate phospho-alpha-D-ribosyltransferase, chloroplast (EC 2.4.2.14), encoded by maker_Scaffold_719-augustus-gene-0.120.

Subsystem: Glutamate metabolism